Biosynthesis of cofactors - Mesorhizobium maamorense
KEGG pathway meor01240
Organism: Mesorhizobium maamorense (Prokaryotes > Bacteria > Alphaproteobacteria > Mesorhizobium)
The steps and any description are KEGG's general ones. This genome's genes are matched to them by orthology.
Only part of this genome's gene assignments is listed here.
Class: Pathway map

[Cobalamin biosynthesis, cobyrinate a,c-diamide => cobalamin (module M00122, partly present)]
1. Cob(II)yrinate a,c diamide => Adenosyl cobyrinate a,c diamide. 2 ATP + 2 Cob(II)yrinate a,c diamide + [Reduced NADPH---hemoprotein reductase] <=> 2 Triphosphate + 2 Adenosyl cobyrinate a,c diamide + [Oxidized NADPH---hemoprotein reductase] (R12184, EC 2.5.1.17). Catalysed by cob(I)alamin adenosyltransferase: cobO (ACIU1A_13745).
2. Adenosyl cobyrinate a,c diamide => Adenosyl cobyrinate hexaamide. Reaction R05225.
3. Adenosyl cobyrinate hexaamide => Adenosyl cobinamide. ATP + Adenosyl cobyrinate hexaamide + (R)-1-Aminopropan-2-ol <=> ADP + Orthophosphate + Adenosyl cobinamide (R07302, EC 6.3.1.10). Catalysed by cobalamin biosynthesis protein CobC: cobD (ACIU1A_13735).
4. Adenosyl cobinamide => Adenosyl cobinamide phosphate. Adenosyl cobinamide + ATP <=> Adenosyl cobinamide phosphate + ADP (R05221, EC 2.7.1.156). Catalysed by adenosylcobinamide kinase / adenosylcobinamide-phosphate guanylyltransferase: cobU (ACIU1A_13750). Alternatively: Adenosyl cobinamide + GTP <=> Adenosyl cobinamide phosphate + GDP (R06558, EC 2.7.1.156). Catalysed by adenosylcobinamide kinase / adenosylcobinamide-phosphate guanylyltransferase: cobU.
  Alternative to steps 3-4: Adenosyl cobyrinate hexaamide => Adenosyl cobinamide phosphate. Adenosyl cobyrinate hexaamide + D-1-Aminopropan-2-ol O-phosphate + ATP <=> Adenosyl cobinamide phosphate + ADP + Orthophosphate (R06529, EC 6.3.1.10). Catalysed by cobalamin biosynthesis protein CobC: cobD.
5. Adenosyl cobinamide phosphate => Adenosine-GDP-cobinamide. Adenosyl cobinamide phosphate + GTP <=> Adenosine-GDP-cobinamide + Diphosphate (R05222, EC 2.7.7.62). Catalysed by adenosylcobinamide kinase / adenosylcobinamide-phosphate guanylyltransferase: cobU.
6. New starting compound: Dimethylbenzimidazole => N1-(5-Phospho-alpha-D-ribosyl)-5,6-dimethylbenzimidazole. Reaction R04148.
7. N1-(5-Phospho-alpha-D-ribosyl)-5,6-dimethylbenzimidazole => alpha-Ribazole. Reaction R04594.
8. Adenosine-GDP-cobinamide + alpha-Ribazole => Cobamide coenzyme. Cobamide coenzyme + GMP <=> Adenosine-GDP-cobinamide + alpha-Ribazole (R05223, EC 2.7.8.26). Catalysed by adenosylcobinamide-GDP ribazoletransferase: cobS (ACIU1A_13990).

[Heme biosynthesis, plants and bacteria, glutamate => heme (module M00121, partly present)]
1. L-Glutamate => L-Glutamyl-tRNA(Glu). tRNA(Glu) + L-Glutamate + ATP <=> L-Glutamyl-tRNA(Glu) + Diphosphate + AMP (R05578, EC 6.1.1.17). Catalysed by glutamyl-tRNA synthetase: gltX (ACIU1A_11405), gltX (ACIU1A_12120).
2. L-Glutamyl-tRNA(Glu) => (S)-4-Amino-5-oxopentanoate. Reaction R04109.
3. (S)-4-Amino-5-oxopentanoate => 5-Aminolevulinate. Reaction R02272.
4. 5-Aminolevulinate => Porphobilinogen. 2 5-Aminolevulinate <=> Porphobilinogen + 2 H2O (R00036, EC 4.2.1.24). Catalysed by porphobilinogen synthase: hemB (ACIU1A_08615).
5. Porphobilinogen => Hydroxymethylbilane. 4 Porphobilinogen + H2O <=> Hydroxymethylbilane + 4 Ammonia (R00084, EC 2.5.1.61). Catalysed by hydroxymethylbilane synthase: hemC (ACIU1A_26895).
6. Hydroxymethylbilane => Uroporphyrinogen III. Reaction R03165.
7. Uroporphyrinogen III => Coproporphyrinogen III. Uroporphyrinogen III <=> Coproporphyrinogen III + 4 CO2 (R03197, EC 4.1.1.37). Catalysed by uroporphyrinogen decarboxylase: hemE (ACIU1A_27920).
8. Coproporphyrinogen III => Protoporphyrinogen IX. Coproporphyrinogen III + Oxygen <=> Protoporphyrinogen IX + 2 CO2 + 2 H2O (R03220, EC 1.3.3.3). Catalysed by coproporphyrinogen III oxidase: hemF (ACIU1A_21535).
9. Protoporphyrinogen IX => Protoporphyrin. Reaction R03222 or R09489 or R12605.
10. Protoporphyrin => Heme. Reaction R00310.

[Siroheme biosynthesis, glutamyl-tRNA => siroheme (module M00846, partly present)]
1. L-Glutamyl-tRNA(Glu) => (S)-4-Amino-5-oxopentanoate. Reaction R04109.
2. (S)-4-Amino-5-oxopentanoate => 5-Aminolevulinate. Reaction R02272.
3. 5-Aminolevulinate => Porphobilinogen. Reaction R00036 (hemB), as in step 4 of module M00121.
4. Porphobilinogen => Hydroxymethylbilane. Reaction R00084 (hemC), as in step 5 of module M00121.
5. Hydroxymethylbilane => Uroporphyrinogen III. Reaction R03165.
6. Uroporphyrinogen III => Precorrin 2. 2 S-Adenosyl-L-methionine + Uroporphyrinogen III <=> 2 S-Adenosyl-L-homocysteine + Precorrin 2 (R03194, EC 2.1.1.107). Catalysed by uroporphyrin-III C-methyltransferase / precorrin-2 dehydrogenase / sirohydrochlorin ferrochelatase: cysG (ACIU1A_23580); uroporphyrin-III C-methyltransferase: cobA (ACIU1A_13980).
7. Precorrin 2 => Sirohydrochlorin. Precorrin 2 + NAD+ <=> Sirohydrochlorin + NADH + H+ (R03947, EC 1.3.1.76). Catalysed by uroporphyrin-III C-methyltransferase / precorrin-2 dehydrogenase / sirohydrochlorin ferrochelatase: cysG.
8. Sirohydrochlorin => Siroheme. Siroheme + 2 H+ <=> Fe2+ + Sirohydrochlorin (R02864, EC 4.99.1.4). Catalysed by uroporphyrin-III C-methyltransferase / precorrin-2 dehydrogenase / sirohydrochlorin ferrochelatase: cysG.

[Pyrimidine ribonucleotide biosynthesis, UMP => UDP/UTP,CDP/CTP (module M00052, partly present)]
1. UMP <=> UDP. ATP + UMP <=> ADP + UDP (R00158, EC 2.7.4.22). Catalysed by uridylate kinase: pyrH (ACIU1A_11465).
2. UDP <=> UTP. ATP + UDP <=> ADP + UTP (R00156, EC 2.7.4.6). Catalysed by nucleoside-diphosphate kinase: ndk (ACIU1A_07570).
3. UTP => CTP. Reaction R00571 or R00573.
4. CTP <=> CDP. ATP + CDP <=> ADP + CTP (R00570, EC 2.7.4.6). Catalysed by nucleoside-diphosphate kinase: ndk.

[Further reactions]
  Cobalt-precorrin 4 => Cobalt-precorrin 5A. Cobalt-precorrin 4 + S-Adenosyl-L-methionine <=> Cobalt-precorrin 5A + S-Adenosyl-L-homocysteine (R05810, EC 2.1.1.271). Catalysed by precorrin-4/cobalt-precorrin-4 C11-methyltransferase: cobM (ACIU1A_13975).
  Cobalt-dihydro-precorrin 6 => Cobalt-precorrin 7. Cobalt-dihydro-precorrin 6 + S-Adenosyl-L-methionine <=> Cobalt-precorrin 7 + S-Adenosyl-L-homocysteine + CO2 (R07774, EC 2.1.1.196). Catalysed by precorrin-6B C5,15-methyltransferase / cobalt-precorrin-6B C5,C15-methyltransferase: cbiE (ACIU1A_13965).
  Cobalt-precorrin 7 => Cobalt-precorrin 8. Cobalt-precorrin 7 + S-Adenosyl-L-methionine <=> Cobalt-precorrin 8 + S-Adenosyl-L-homocysteine (R07775, EC 2.1.1.289). Catalysed by precorrin-6B C5,15-methyltransferase / cobalt-precorrin-6B C5,C15-methyltransferase: cbiE.
  Cobalt-precorrin 8 <=> Cobyrinate (R05814, EC 5.4.99.60). Catalysed by precorrin-8X/cobalt-precorrin-8 methylmutase: ACIU1A_13945.
  Precorrin 4 => Precorrin 5. S-Adenosyl-L-methionine + Precorrin 4 <=> S-Adenosyl-L-homocysteine + Precorrin 5 (R05181, EC 2.1.1.133). Catalysed by precorrin-4/cobalt-precorrin-4 C11-methyltransferase: cobM.
  Precorrin 5 => Precorrin 6X. Precorrin 6X + Acetate + S-Adenosyl-L-homocysteine <=> Precorrin 5 + S-Adenosyl-L-methionine + H2O (R05219, EC 2.1.1.152). Catalysed by precorrin-6A synthase: cobF (ACIU1A_14245).
  Precorrin 6Y => Precorrin 8X. 2 S-Adenosyl-L-methionine + Precorrin 6Y <=> 2 S-Adenosyl-L-homocysteine + Precorrin 8X + CO2 (R05149, EC 2.1.1.132). Catalysed by precorrin-6B C5,15-methyltransferase / cobalt-precorrin-6B C5,C15-methyltransferase: cbiE.
  Precorrin 8X <=> Hydrogenobyrinate (R05177, EC 5.4.99.61). Catalysed by precorrin-8X/cobalt-precorrin-8 methylmutase: ACIU1A_13945.
  Hydrogenobyrinate a,c diamide => Cob(II)yrinate a,c diamide. Hydrogenobyrinate a,c diamide + Cobalt ion + ATP + H2O <=> Cob(II)yrinate a,c diamide + Orthophosphate + ADP + H+ (R05227, EC 6.6.1.2). Catalysed by cobaltochelatase CobT: cobT (ACIU1A_24665).
  Malonyl-[acp] methyl ester => 3-Ketoglutaryl-[acp] methyl ester. Malonyl-[acp] methyl ester + Malonyl-[acyl-carrier protein] <=> 3-Ketoglutaryl-[acp] methyl ester + CO2 + Acyl-carrier protein (R10115, EC 2.3.1.179, 2.3.1.41). Catalysed by 3-oxoacyl-[acyl-carrier-protein] synthase I: fabB (ACIU1A_31700); 3-oxoacyl-[acyl-carrier-protein] synthase II: ACIU1A_13285, ACIU1A_13290.
  Enoylglutaryl-[acp] methyl ester => Glutaryl-[acp] methyl ester. Enoylglutaryl-[acp] methyl ester + NADPH + H+ <=> Glutaryl-[acp] methyl ester + NADP+ (R10118, EC 1.3.1.10). Catalysed by enoyl-[acyl-carrier protein] reductase I: fabI (ACIU1A_05910), fabI (ACIU1A_31695).
  Glutaryl-[acp] methyl ester => 3-Ketopimeloyl-[acp] methyl ester. Glutaryl-[acp] methyl ester + Malonyl-[acyl-carrier protein] <=> 3-Ketopimeloyl-[acp] methyl ester + CO2 + Acyl-carrier protein (R10119, EC 2.3.1.179, 2.3.1.41). Catalysed by 3-oxoacyl-[acyl-carrier-protein] synthase I: fabB; 3-oxoacyl-[acyl-carrier-protein] synthase II: ACIU1A_13285, ACIU1A_13290.
  Enoylpimeloyl-[acp] methyl ester => Pimeloyl-[acyl-carrier protein] methyl ester. Enoylpimeloyl-[acp] methyl ester + NADPH + H+ <=> Pimeloyl-[acyl-carrier protein] methyl ester + NADP+ (R10122, EC 1.3.1.10). Catalysed by enoyl-[acyl-carrier protein] reductase I: fabI.
  GTP => 2,5-Diamino-6-(5-phospho-D-ribosylamino)pyrimidin-4(3H)-one. GTP + 4 H2O <=> Formate + 2,5-Diamino-6-(5-phospho-D-ribosylamino)pyrimidin-4(3H)-one + 2 Orthophosphate (R00425, EC 3.5.4.25). Catalysed by 3,4-dihydroxy 2-butanone 4-phosphate synthase / GTP cyclohydrolase II: ribB (ACIU1A_05930).
  D-Ribulose 5-phosphate => L-3,4-Dihydroxybutan-2-one 4-phosphate. D-Ribulose 5-phosphate <=> L-3,4-Dihydroxybutan-2-one 4-phosphate + Formate (R07281, EC 4.1.99.12). Catalysed by 3,4-dihydroxy 2-butanone 4-phosphate synthase / GTP cyclohydrolase II: ribB.
  2-Polyprenyl-6-hydroxyphenol => 2-Polyprenyl-6-methoxyphenol. 2-Polyprenyl-6-hydroxyphenol + S-Adenosyl-L-methionine <=> 2-Polyprenyl-6-methoxyphenol + S-Adenosyl-L-homocysteine (R08769, EC 2.1.1.222). Catalysed by 2-polyprenyl-6-hydroxyphenyl methylase / 3-demethylubiquinone-9 3-methyltransferase: ubiG (ACIU1A_24205).
  3-Demethylubiquinol => Ubiquinol. S-Adenosyl-L-methionine + 3-Demethylubiquinol <=> S-Adenosyl-L-homocysteine + Ubiquinol (R12657, EC 2.1.1.64). Catalysed by 2-polyprenyl-6-hydroxyphenyl methylase / 3-demethylubiquinone-9 3-methyltransferase: ubiG.
  Glycine => Iminoglycine. Glycine + Oxygen <=> Iminoglycine + Hydrogen peroxide (R07463, EC 1.4.3.19). Catalysed by glycine oxidase: thiO (ACIU1A_32805).
  Glycine => 5-Aminolevulinate. Succinyl-CoA + Glycine <=> 5-Aminolevulinate + CoA + CO2 (R00830, EC 2.3.1.37). Catalysed by 5-aminolevulinate synthase: hemA (ACIU1A_32310).
  7,8-Dihydroneopterin => 6-(Hydroxymethyl)-7,8-dihydropterin. 7,8-Dihydroneopterin <=> Glycolaldehyde + 6-(Hydroxymethyl)-7,8-dihydropterin (R03504, EC 4.1.2.25). Catalysed by 7,8-dihydroneopterin aldolase/epimerase/oxygenase: folB (ACIU1A_12025).
  6-(Hydroxymethyl)-7,8-dihydropterin => Dihydropteroate. 6-(Hydroxymethyl)-7,8-dihydropterin + 4-Aminobenzoate <=> Dihydropteroate + H2O (R03066, EC 2.5.1.15). Catalysed by dihydropteroate synthase: folP (ACIU1A_12030).
  6-Hydroxymethyl-7,8-dihydropterin diphosphate => Dihydropteroate. 6-Hydroxymethyl-7,8-dihydropterin diphosphate + 4-Aminobenzoate <=> Diphosphate + Dihydropteroate (R03067, EC 2.5.1.15). Catalysed by dihydropteroate synthase: folP.
  D-Glucose 1-phosphate => UDP-glucose. UTP + D-Glucose 1-phosphate <=> Diphosphate + UDP-glucose (R00289, EC 2.7.7.9). Catalysed by UTP--glucose-1-phosphate uridylyltransferase: ACIU1A_30695.
  O-Phospho-4-hydroxy-L-threonine => 2-Amino-3-oxo-4-phosphonooxybutyrate. O-Phospho-4-hydroxy-L-threonine + NAD+ <=> 2-Amino-3-oxo-4-phosphonooxybutyrate + NADH + H+ (R05681, EC 1.1.1.262). Catalysed by 4-hydroxythreonine-4-phosphate dehydrogenase: pdxA (ACIU1A_07440).
  2-Amino-3-oxo-4-phosphonooxybutyrate => 3-Amino-2-oxopropyl phosphate. 2-Amino-3-oxo-4-phosphonooxybutyrate <=> 3-Amino-2-oxopropyl phosphate + CO2 (R07406, EC 1.1.1.262). Catalysed by 4-hydroxythreonine-4-phosphate dehydrogenase: pdxA.
  Pyridoxine phosphate => Pyridoxal phosphate. Pyridoxine phosphate + Oxygen <=> Hydrogen peroxide + Pyridoxal phosphate (R00278, EC 1.4.3.5). Catalysed by pyridoxamine 5'-phosphate oxidase: pdxH (ACIU1A_05895).
  Pantetheine 4'-phosphate => Dephospho-CoA. ATP + Pantetheine 4'-phosphate <=> Diphosphate + Dephospho-CoA (R03035, EC 2.7.7.3). Catalysed by pantetheine-phosphate adenylyltransferase: coaD (ACIU1A_11805).
  L-Glutamine => Carbamoyl phosphate. 2 ATP + L-Glutamine + HCO3- + H2O <=> 2 ADP + Orthophosphate + L-Glutamate + Carbamoyl phosphate (R00575, EC 6.3.5.5). Catalysed by carbamoyl-phosphate synthase large subunit: carB (ACIU1A_20830); carbamoyl-phosphate synthase small subunit: carA (ACIU1A_20755).
  N-Carbamoyl-L-aspartate => (S)-Dihydroorotate. (S)-Dihydroorotate + H2O <=> N-Carbamoyl-L-aspartate (R01993, EC 3.5.2.3). Catalysed by dihydroorotase: ACIU1A_11630.
  Orotate + 5-Phospho-alpha-D-ribose 1-diphosphate => Orotidine 5'-phosphate. Orotidine 5'-phosphate + Diphosphate <=> Orotate + 5-Phospho-alpha-D-ribose 1-diphosphate (R01870, EC 2.4.2.10). Catalysed by orotate phosphoribosyltransferase: pyrE (ACIU1A_07005).
  Orotidine 5'-phosphate => UMP. Orotidine 5'-phosphate <=> UMP + CO2 (R00965, EC 4.1.1.23). Catalysed by orotidine-5'-phosphate decarboxylase: pyrF (ACIU1A_28560).
  Iminoaspartate => Quinolinate. Quinolinate + 2 H2O + Orthophosphate <=> Iminoaspartate + Glycerone phosphate (R04292, EC 2.5.1.72). Catalysed by quinolinate synthase: nadA (ACIU1A_02535).
  Pantothenate => D-4'-Phosphopantothenate. ATP + Pantothenate <=> ADP + D-4'-Phosphopantothenate (R03018, EC 2.7.1.33). Catalysed by type I pantothenate kinase: coaA (ACIU1A_29740).
  GTP => (8S)-3',8-Cyclo-7,8-dihydroguanosine 5'-triphosphate. GTP + S-Adenosyl-L-methionine + Reduced acceptor <=> (8S)-3',8-Cyclo-7,8-dihydroguanosine 5'-triphosphate + 5'-Deoxyadenosine + L-Methionine + Acceptor (R09394, EC 4.1.99.22). Catalysed by GTP 3',8-cyclase: moaA (ACIU1A_11190).
  (8S)-3',8-Cyclo-7,8-dihydroguanosine 5'-triphosphate => Precursor Z. (8S)-3',8-Cyclo-7,8-dihydroguanosine 5'-triphosphate + H2O <=> Precursor Z + Diphosphate (R11372, EC 4.6.1.17). Catalysed by cyclic pyranopterin monophosphate synthase: moaC (ACIU1A_11355).
  Molybdopterin => Adenylated molybdopterin. ATP + Molybdopterin <=> Diphosphate + Adenylated molybdopterin (R09726, EC 2.7.7.75). Catalysed by molybdopterin adenylyltransferase: moaB (ACIU1A_05750).
  ADP => ATP. ATP + NDP <=> ADP + Nucleoside triphosphate (R00331, EC 2.7.4.6). Catalysed by nucleoside-diphosphate kinase: ndk.
  Tetrahydrofolate => 5,10-Methylenetetrahydrofolate. 5,10-Methylenetetrahydrofolate + Glycine + H2O <=> Tetrahydrofolate + L-Serine (R00945, EC 2.1.2.1). Catalysed by glycine hydroxymethyltransferase: glyA (ACIU1A_02105).
  gamma-L-Glutamyl-L-cysteine => Glutathione. ATP + gamma-L-Glutamyl-L-cysteine + Glycine <=> ADP + Orthophosphate + Glutathione (R00497, EC 6.3.2.3). Catalysed by glutathione synthase: gshB (ACIU1A_28490).
  7,8-Dihydroneopterin 3'-triphosphate => 6-Pyruvoyltetrahydropterin. 7,8-Dihydroneopterin 3'-triphosphate <=> 6-Pyruvoyltetrahydropterin + Triphosphate (R04286, EC 4.2.3.12). Catalysed by 6-pyruvoyltetrahydropterin/6-carboxytetrahydropterin synthase: queD (ACIU1A_02585).
  Enzyme N6-(dihydrolipoyl)lysine <=> Enzyme N6-(lipoyl)lysine. Enzyme N6-(dihydrolipoyl)lysine + NAD+ <=> Enzyme N6-(lipoyl)lysine + NADH + H+ (R07618, EC 1.8.1.4). Catalysed by dihydrolipoyl dehydrogenase: lpdA (ACIU1A_10815), lpdA (ACIU1A_26675), lpdA (ACIU1A_27845).
  Pyridoxal <=> Pyridoxal phosphate. ATP + Pyridoxal <=> ADP + Pyridoxal phosphate (R00174, EC 2.7.1.35). Catalysed by pyridoxine kinase: pdxY (ACIU1A_27270).
  L-Methionine => S-Adenosyl-L-methionine. Orthophosphate + Diphosphate + S-Adenosyl-L-methionine <=> ATP + L-Methionine + H2O (R00177, EC 2.5.1.6). Catalysed by S-adenosylmethionine synthetase: metK (ACIU1A_02100), metK (ACIU1A_31620).
  Nicotinamide => Nicotinate. Nicotinamide + H2O <=> Nicotinate + Ammonia (R01268, EC 3.5.1.19). Catalysed by nicotinamidase/pyrazinamidase: pncA (ACIU1A_29200).
  Nicotinate => Nicotinate D-ribonucleotide. Nicotinate D-ribonucleotide + Diphosphate + ADP + Orthophosphate <=> Nicotinate + 5-Phospho-alpha-D-ribose 1-diphosphate + ATP + H2O + H+ (R01724, EC 6.3.4.21). Catalysed by nicotinate phosphoribosyltransferase: pncB (ACIU1A_29240).
  Cob(I)alamin => Cobamide coenzyme. ATP + Cob(I)alamin <=> Triphosphate + Cobamide coenzyme (R01492, EC 2.5.1.17). Catalysed by cob(I)alamin adenosyltransferase: cobO.
  Pyridoxine <=> Pyridoxine phosphate. ATP + Pyridoxine <=> ADP + Pyridoxine phosphate (R01909, EC 2.7.1.35). Catalysed by pyridoxine kinase: pdxY.

[Other genes on the map]
  folK (ACIU1A_12020): 2-amino-4-hydroxy-6-hydroxymethyldihydropteridine diphosphokinase [K00950; EC 2.7.6.3]
